One subsystem of KBase model GCF_000186265.1, a genome-scale metabolic model of Cellulophaga algicola DSM 14237: 19 reactions and 26 genes.
The model file names no subsystems; reactions are grouped by the subsystem or pathway that their identifiers have in BiGG, VMH, KEGG or MetaCyc, so a group may be only a fragment of its pathway.

reaction | equation | compartment | EC | gene rule | PMID
ATP:oxaloacetate carboxy-lyase (transphosphorylating;phosphoenolpyruvate-forming) | ATP + Oxaloacetate → ADP + CO2 + Phosphoenolpyruvate | cytosol | 4.1.1.49 | CELAL_RS05085 | -
ATP:pyruvate 2-O-phosphotransferase | ATP + Pyruvate ⇌ ADP + Phosphoenolpyruvate + H+ | cytosol | 2.7.1.40 | CELAL_RS06325 | -
2-phospho-D-glycerate hydro-lyase (phosphoenolpyruvate-forming) | 2-Phospho-D-glycerate ⇌ H2O + Phosphoenolpyruvate | cytosol | 4.2.1.11 | CELAL_RS02950 and CELAL_RS14880 | -
D-Glyceraldehyde-3-phosphate:NAD+ oxidoreductase(phosphorylating) | NAD + Phosphate + Glyceraldehyde3-phosphate ⇌ NADH + H+ + 1,3-Bisphospho-D-glycerate | cytosol | 1.2.1.12, 1.2.1.59 | CELAL_RS15535 and CELAL_RS00045 and CELAL_RS11440 and CELAL_RS01210 | -
ATP:3-phospho-D-glycerate 1-phosphotransferase | ATP + 3-Phosphoglycerate ⇌ ADP + 1,3-Bisphospho-D-glycerate | cytosol | 2.7.2.3 | CELAL_RS07495 | -
D-glyceraldehyde-3-phosphate aldose-ketose-isomerase | Glyceraldehyde3-phosphate ⇌ Glycerone-phosphate | cytosol | 5.3.1.1 | CELAL_RS02370 | -
glycogen synthase (ADPGlc) | ADPglucose + glycogen(n-1) ⇌ ADP + Glycogen | cytosol | 2.4.1.21 | CELAL_RS02945 | -
2-Phospho-D-glycerate 2,3-phosphomutase | 2-Phospho-D-glycerate ⇌ 3-Phosphoglycerate | cytosol | 5.4.2.1, 5.4.2.11, 5.4.2.12 | CELAL_RS14815 or CELAL_RS11275 | -
Ethanol:NAD+ oxidoreductase | NAD + Ethanol ⇌ NADH + H+ + Acetaldehyde | cytosol | 1.1.1.1, 1.1.1.71 | CELAL_RS15085 | -
Acetaldehyde:NAD+ oxidoreductase | H2O + NAD + Acetaldehyde → NADH + Acetate + 2 H+ | cytosol | 1.2.1.3, 1.2.1.5 | CELAL_RS18225 | -
Acetate:CoA ligase (AMP-forming) | ATP + CoA + Acetate ⇌ PPi + AMP + Acetyl-CoA + H+ | cytosol | 6.2.1.1 | CELAL_RS13920 | -
acetyl-CoA:enzyme N6-(dihydrolipoyl)lysine S-acetyltransferase | Acetyl-CoA + Dihydrolipoamide ⇌ CoA + S-Acetyldihydrolipoamide | cytosol | 2.3.1.12 | CELAL_RS03680 | -
2-(alpha-Hydroxyethyl)thiamine diphosphate:lipoamide | Lipoamide + 2-Hydroxyethyl-ThPP ⇌ TPP + S-Acetyldihydrolipoamide | cytosol | 1.2.4.1 | CELAL_RS03685 and CELAL_RS10690 | -
pyruvate:thiamin diphosphate acetaldehydetransferase (decarboxylating) | Pyruvate + TPP + H+ → CO2 + 2-Hydroxyethyl-ThPP | cytosol | 1.2.4.1, 2.2.1.6, 4.1.1.1 | (CELAL_RS18245 and CELAL_RS18235) or (CELAL_RS10690 and CELAL_RS03685) | -
alpha-D-Glucose 1-phosphate 1,6-phosphomutase | Glucose-1-phosphate ⇌ D-glucose-6-phosphate | cytosol | 5.4.2.2, 5.4.2.5 | CELAL_RS00480 | -
alpha-D-Glucose 6-phosphate ketol-isomerase | D-glucose-6-phosphate ⇌ beta-D-Glucose 6-phosphate | cytosol | 5.1.3.15, 5.3.1.9 | CELAL_RS05905 | -
beta-D-Glucose 6-phosphate ketol-isomerase | beta-D-Glucose 6-phosphate ⇌ D-fructose-6-phosphate | cytosol | 5.3.1.9 | CELAL_RS05905 | -
ATP:beta-D-glucose 6-phosphotransferase | ATP + beta-D-Glucose ⇌ ADP + H+ + beta-D-Glucose 6-phosphate | cytosol | 2.7.1.1, 2.7.1.2 | CELAL_RS14800 | -
D-glucose 1-epimerase | D-Glucose ⇌ beta-D-Glucose | cytosol | 5.1.3.3 | CELAL_RS13225 and CELAL_RS12500 | -

Subsystem: Glycolysis / Gluconeogenesis